One subsystem of Path2Models BMID000000141801, a genome-scale metabolic model of Bordetella avium (strain 197N): 13 reactions and 18 genes.
The model assigns no subsystems; reactions are grouped by the KEGG pathway of their KEGG reaction, so a group may be only a fragment of its pathway. Arrows are two-way because the pipeline did not curate directions.

reaction | equation | compartment | EC | gene rule | PMID
ATP:FMN adenylyltransferase | H(+) + ATP + flavin mononucleotide ⇌ diphosphate(3-) + FAD | intracellular | 2.7.7.2 | BAV1412 or MetaCyc_GCKI_1436_MONOMER | -
GTP 7,8-8,9-dihydrolase (diphosphate-forming) | 3 H2O + GTP ⇌ 2 H(+) + diphosphate(3-) + formate + 2,5-diamino-4-hydroxy-6-(5-phosphonatoribosylamino)pyrimidine(3-) | intracellular | 3.5.4.25 | BAV0569 or MetaCyc_GCKI_2211_MONOMER | -
2,5-Diamino-6-hydroxy-4-(5-phosphoribosylamino)-pyrimidine 2-aminohydrolase | H(+) + H2O + 2,5-diamino-4-hydroxy-6-(5-phosphonatoribosylamino)pyrimidine(3-) ⇌ NH4(+) + 5-amino-6-(5-phospho-D-ribosylamino)uracil | intracellular | 3.5.4.26 | BAV2957 or MetaCyc_GCKI_3031_MONOMER | -
5-amino-6-(5-phosphoribitylamino)uracil:NADP+ 1'-oxidoreductase | H(+) + 5-amino-6-(5-phospho-D-ribosylamino)uracil + NADPH ⇌ 5-amino-6-(5-phospho-D-ribitylamino)uracil + NADP(+) | intracellular | 1.1.1.193 | BAV2957 or MetaCyc_GCKI_3031_MONOMER | -
R07280 | 5-amino-6-(D-ribitylamino)uracil + phosphate ⇌ 5-amino-6-(5-phospho-D-ribitylamino)uracil + H2O | intracellular | 3.1.3.- | - | -
FMNH2:NADP+ oxidoreductase | 2 H(+) + flavin mononucleotide + NADPH ⇌ FMNH2 + NADP(+) | intracellular | 1.5.1.-, 1.5.1.29, 1.5.1.38, 1.5.1.39 | BAV1843 or MetaCyc_GCKI_1871_MONOMER or MetaCyc_GCKI_598_MONOMER | -
FMNH2:NAD+ oxidoreductase | 2 H(+) + NADH(2-) + flavin mononucleotide ⇌ FMNH2 + NAD(+) | intracellular | 1.5.1.-, 1.5.1.29, 1.5.1.39, 1.5.1.41, 1.5.1.42 | BAV1843 | -
D-ribulose 5-phosphate formate-lyase (L-3,4-dihydroxybutan-2-one 4-phosphate-forming) | H(+) + 1-deoxy-L-glycero-tetrulose 4-phosphate + formate ⇌ D-ribulose 5-phosphate(2-) | intracellular | 4.1.99.12 | BAV0569 or BAV3391 or MetaCyc_GCKI_580_MONOMER or MetaCyc_GCKI_3471_MONOMER | -
ATP:riboflavin 5'-phosphotransferase | H(+) + flavin mononucleotide + ADP ⇌ riboflavin + ATP | intracellular | 2.7.1.26 | BAV1412 or MetaCyc_GCKI_1436_MONOMER | -
6,7-Dimethyl-8-(1-D-ribityl)lumazine:6,7-dimethyl-8-(1-D-ribityl)lumazine 2,3-butanediyltransferase | H(+) + riboflavin + 5-amino-6-(D-ribitylamino)uracil ⇌ H(+) + 2 6,7-dimethyl-8-(1-D-ribityl)lumazine | intracellular | 2.5.1.9 | BAV2956 or MetaCyc_GCKI_581_MONOMER or MetaCyc_GCKI_989_MONOMER or MetaCyc_GCKI_3030_MONOMER | -
5-amino-6-(D-ribitylamino)uracil butanedionetransferase | H(+) + 6,7-dimethyl-8-(1-D-ribityl)lumazine + 2 H2O + phosphate ⇌ H(+) + 1-deoxy-L-glycero-tetrulose 4-phosphate + 5-amino-6-(D-ribitylamino)uracil | intracellular | 2.5.1.78, 2.5.1.9 | BAV0570 or BAV0965 or MetaCyc_GCKI_581_MONOMER | -
CTP:riboflavin 5'-phosphotransferase | H(+) + CDP + flavin mononucleotide ⇌ riboflavin + CTP(3-) | intracellular | 2.7.1.161 | BAV1412 | -
GTP 8,9-hydrolase (phosphate-forming) | 3 H2O + GTP ⇌ 2 H(+) + 2-amino-5-formylamino-6-(1-D-ribosylamino)pyrimidin-4(3H)-one 5'-phosphate + 2 phosphate | intracellular | 3.5.4.29 | MetaCyc_GCKI_2211_MONOMER | -

Subsystem: Riboflavin metabolism